MAGs_co_8030 (ParkinsonLab/ChickenGIT_modeling), a genome-scale metabolic model of an organism or community that the file does not name: subsystems with one or two reactions (part 1 of 2)

- H+ + 2 Glyoxalate -> CO2 + Tartronate semialdehyde in the cytosol. glyoxylate carboxy-lyase (dimerizing; tartronate-semialdehyde-forming) (EC 4.1.1.47), encoded by MAGs_co_8030_fna2_22435_20867.
Subsystem: glycolate and glyoxylate degradation I

- Pyruvate + H+ + TPP -> CO2 + 2-Hydroxyethyl-ThPP in the cytosol. pyruvate:thiamin diphosphate acetaldehydetransferase (decarboxylating) (EC 2.2.1.6, 4.1.3.18), encoded by MAGs_co_8030_fna2_22432_20774.
Subsystem: pyruvate fermentation to acetoin III

- Pyruvate + H+ + TPP -> CO2 + 2-Hydroxyethyl-ThPP in the cytosol. pyruvate:thiamin diphosphate acetaldehydetransferase (decarboxylating) (EC 2.2.1.6, 4.1.3.18), encoded by MAGs_co_8030_fna2_22432_20774.
- NAD + Glycerol <-> H+ + NADH + D-Glyceraldehyde in the cytosol. Glycerol:NAD+ oxidoreductase (EC 1.1.1.21, 1.1.1.139), encoded by MAGs_co_8030_fna65_3209_2370.
Subsystem: pyruvate fermentation to ethanol II

- Pyruvate + H+ + TPP -> CO2 + 2-Hydroxyethyl-ThPP in the cytosol. pyruvate:thiamin diphosphate acetaldehydetransferase (decarboxylating) (EC 2.2.1.6, 4.1.3.18), encoded by MAGs_co_8030_fna2_22432_20774.
Subsystem: long chain fatty acid ester synthesis (engineered)

- Pyruvate + H+ + TPP -> CO2 + 2-Hydroxyethyl-ThPP in the cytosol. pyruvate:thiamin diphosphate acetaldehydetransferase (decarboxylating) (EC 2.2.1.6, 4.1.3.18), encoded by MAGs_co_8030_fna2_22432_20774.
Subsystem: pyruvate decarboxylation to acetyl CoA

- 2 5-Aminolevulinate -> H+ + 2 H2O + Porphobilinogen in the cytosol. 5-aminolevulinate hydro-lyase (adding 5-aminolevulinate and cyclizing; porphobilinogen-forming) (EC 4.2.1.24), encoded by MAGs_co_8030_fna27_11070_10168.
- H2O + 4 Porphobilinogen -> 4 NH3 + Hydroxymethylbilane in the cytosol. porphobilinogen:(4-[2-carboxyethyl]-3-[carboxymethyl]pyrrol-2-yl)methyltransferase (hydrolysing) (EC 2.5.1.61, 4.3.1.8), encoded by MAGs_co_8030_fna7_13335_12499.
Subsystem: tetrapyrrole biosynthesis II (from glycine)

- H2O + 4 Porphobilinogen -> 4 NH3 + Hydroxymethylbilane in the cytosol. porphobilinogen:(4-[2-carboxyethyl]-3-[carboxymethyl]pyrrol-2-yl)methyltransferase (hydrolysing) (EC 2.5.1.61, 4.3.1.8), encoded by MAGs_co_8030_fna7_13335_12499.
Subsystem: dipyrromethane cofactor biosynthesis

- H2O + ATP -> H+ + ADP + Phosphate in the cytosol. ATP phosphohydrolase (protein-secreting) (EC 7.6.2.2, 3.6.3.44), encoded by MAGs_co_8030_fna45_4807_6555 or MAGs_co_8030_fna10_6976_5552.
Subsystem: PWY2B4Q-9

- H2O + ATP -> H+ + ADP + Phosphate in the cytosol. ATP phosphohydrolase (protein-secreting) (EC 7.6.2.2, 3.6.3.44), encoded by MAGs_co_8030_fna45_4807_6555 or MAGs_co_8030_fna10_6976_5552.
- H2O [cytosol] + ATP [cytosol] + fe3 [extracellular space] -> H+ [cytosol] + ADP [cytosol] + Phosphate [cytosol] + fe3 [cytosol]. ATP phosphohydrolase (ferric-ion-transporting) (EC 3.6.3.30, 7.2.2.e), encoded by MAGs_co_8030_fna19_18250_17336 or MAGs_co_8030_fna2_61508_63145 or MAGs_co_8030_fna35_4913_2979 or MAGs_co_8030_fna4_36151_33743 or MAGs_co_8030_fna50_4101_5519 or MAGs_co_8030_fna72_5_1093.
Subsystem: arsenate detoxification III (mycothiol)

- H2O + ATP -> H+ + ADP + Phosphate in the cytosol. ATP phosphohydrolase (protein-secreting) (EC 7.6.2.2, 3.6.3.44), encoded by MAGs_co_8030_fna45_4807_6555 or MAGs_co_8030_fna10_6976_5552.
Subsystem: pyrimidine deoxyribonucleotides de novo biosynthesis III

- H2O + ATP -> H+ + ADP + Phosphate in the cytosol. ATP phosphohydrolase (protein-secreting) (EC 7.6.2.2, 3.6.3.44), encoded by MAGs_co_8030_fna45_4807_6555 or MAGs_co_8030_fna10_6976_5552.
- H2O [cytosol] + ATP [cytosol] + Puromycin [cytosol] -> H+ [cytosol] + ADP [cytosol] + Phosphate [cytosol] + Puromycin [extracellular space]. xenobiotic-transporting ATPase (EC 7.6.2.2, 3.6.3.44), encoded by MAGs_co_8030_fna10_6976_5552.
Subsystem: oleandomycin activation/inactivation

- H2O + ATP -> H+ + ADP + Phosphate in the cytosol. ATP phosphohydrolase (protein-secreting) (EC 7.6.2.2, 3.6.3.44), encoded by MAGs_co_8030_fna45_4807_6555 or MAGs_co_8030_fna10_6976_5552.
Subsystem: pyrimidine deoxyribonucleotides de novo biosynthesis I

- H2O + ATP -> H+ + ADP + Phosphate in the cytosol. ATP phosphohydrolase (protein-secreting) (EC 7.6.2.2, 3.6.3.44), encoded by MAGs_co_8030_fna45_4807_6555 or MAGs_co_8030_fna10_6976_5552.
Subsystem: pyrimidine deoxyribonucleotides biosynthesis from CTP

- H2O + ATP -> H+ + ADP + Phosphate in the cytosol. ATP phosphohydrolase (protein-secreting) (EC 7.6.2.2, 3.6.3.44), encoded by MAGs_co_8030_fna45_4807_6555 or MAGs_co_8030_fna10_6976_5552.
Subsystem: ATP biosynthesis

- H2O + ATP -> H+ + ADP + Phosphate in the cytosol. ATP phosphohydrolase (protein-secreting) (EC 7.6.2.2, 3.6.3.44), encoded by MAGs_co_8030_fna45_4807_6555 or MAGs_co_8030_fna10_6976_5552.
- H2O [cytosol] + ATP [cytosol] + fe3 [extracellular space] -> H+ [cytosol] + ADP [cytosol] + Phosphate [cytosol] + fe3 [cytosol]. ATP phosphohydrolase (ferric-ion-transporting) (EC 3.6.3.30, 7.2.2.e), encoded by MAGs_co_8030_fna19_18250_17336 or MAGs_co_8030_fna2_61508_63145 or MAGs_co_8030_fna35_4913_2979 or MAGs_co_8030_fna4_36151_33743 or MAGs_co_8030_fna50_4101_5519 or MAGs_co_8030_fna72_5_1093.
Subsystem: arsenate detoxification II

- H2O + ATP -> H+ + ADP + Phosphate in the cytosol. ATP phosphohydrolase (protein-secreting) (EC 7.6.2.2, 3.6.3.44), encoded by MAGs_co_8030_fna45_4807_6555 or MAGs_co_8030_fna10_6976_5552.
- H2O [cytosol] + ATP [cytosol] + Molybdate [extracellular space] -> H+ [cytosol] + ADP [cytosol] + Phosphate [cytosol] + Molybdate [cytosol]. ATP phosphohydrolase (molybdate-importing) (EC 3.6.3.29, 3.A.1.8.-), encoded by MAGs_co_8030_fna19_18250_17336.
Subsystem: molybdenum cofactor biosynthesis

- H2O + ATP -> H+ + ADP + Phosphate in the cytosol. ATP phosphohydrolase (protein-secreting) (EC 7.6.2.2, 3.6.3.44), encoded by MAGs_co_8030_fna45_4807_6555 or MAGs_co_8030_fna10_6976_5552.
- H2O [cytosol] + ATP [cytosol] + fe3 [extracellular space] -> H+ [cytosol] + ADP [cytosol] + Phosphate [cytosol] + fe3 [cytosol]. ATP phosphohydrolase (ferric-ion-transporting) (EC 3.6.3.30, 7.2.2.e), encoded by MAGs_co_8030_fna19_18250_17336 or MAGs_co_8030_fna2_61508_63145 or MAGs_co_8030_fna35_4913_2979 or MAGs_co_8030_fna4_36151_33743 or MAGs_co_8030_fna50_4101_5519 or MAGs_co_8030_fna72_5_1093.
Subsystem: roxarsone degradation I

- H2O + ATP -> H+ + ADP + Phosphate in the cytosol. ATP phosphohydrolase (protein-secreting) (EC 7.6.2.2, 3.6.3.44), encoded by MAGs_co_8030_fna45_4807_6555 or MAGs_co_8030_fna10_6976_5552.
- H2O [cytosol] + ATP [cytosol] + fe3 [extracellular space] -> H+ [cytosol] + ADP [cytosol] + Phosphate [cytosol] + fe3 [cytosol]. ATP phosphohydrolase (ferric-ion-transporting) (EC 3.6.3.30, 7.2.2.e), encoded by MAGs_co_8030_fna19_18250_17336 or MAGs_co_8030_fna2_61508_63145 or MAGs_co_8030_fna35_4913_2979 or MAGs_co_8030_fna4_36151_33743 or MAGs_co_8030_fna50_4101_5519 or MAGs_co_8030_fna72_5_1093.
Subsystem: arsenate detoxification I

- H2O + ATP -> H+ + ADP + Phosphate in the cytosol. ATP phosphohydrolase (protein-secreting) (EC 7.6.2.2, 3.6.3.44), encoded by MAGs_co_8030_fna45_4807_6555 or MAGs_co_8030_fna10_6976_5552.
Subsystem: PWY-8421

- H2O + ATP -> H+ + ADP + Phosphate in the cytosol. ATP phosphohydrolase (protein-secreting) (EC 7.6.2.2, 3.6.3.44), encoded by MAGs_co_8030_fna45_4807_6555 or MAGs_co_8030_fna10_6976_5552.
Subsystem: PWY-8422

- H2O + ATP -> H+ + ADP + Phosphate in the cytosol. ATP phosphohydrolase (protein-secreting) (EC 7.6.2.2, 3.6.3.44), encoded by MAGs_co_8030_fna45_4807_6555 or MAGs_co_8030_fna10_6976_5552.
Subsystem: PWY-8423

- H2O + ATP -> H+ + ADP + Phosphate in the cytosol. ATP phosphohydrolase (protein-secreting) (EC 7.6.2.2, 3.6.3.44), encoded by MAGs_co_8030_fna45_4807_6555 or MAGs_co_8030_fna10_6976_5552.
Subsystem: PI-ABC-TRANS

- H2O + ATP -> H+ + ADP + Phosphate in the cytosol. ATP phosphohydrolase (protein-secreting) (EC 7.6.2.2, 3.6.3.44), encoded by MAGs_co_8030_fna45_4807_6555 or MAGs_co_8030_fna10_6976_5552.
Subsystem: EXC-STARCH-N27

- H2O + ATP -> H+ + ADP + Phosphate in the cytosol. ATP phosphohydrolase (protein-secreting) (EC 7.6.2.2, 3.6.3.44), encoded by MAGs_co_8030_fna45_4807_6555 or MAGs_co_8030_fna10_6976_5552.
Subsystem: NA-F0F1ATPSYN

- H+ + NADPH + 2-Oxoglutarate + L-Glutamine -> NADP + 2 L-Glutamate in the cytosol. L-Glutamate:NADP+ oxidoreductase (transaminating) (EC 1.4.1.13, 2.6.1.53), encoded by MAGs_co_8030_fna100_2643_4037.
Subsystem: L-glutamine degradation II

- NADP + Formate -> CO2 + NADPH in the cytosol. Formate:NADP+ oxidoreductase (EC 1.17.1.10), encoded by MAGs_co_8030_fna19_13128_11095.
Subsystem: reductive acetyl coenzyme A pathway I (homoacetogenic bacteria)

- NADP + Formate -> CO2 + NADPH in the cytosol. Formate:NADP+ oxidoreductase (EC 1.17.1.10), encoded by MAGs_co_8030_fna19_13128_11095.
Subsystem: carbon tetrachloride degradation II

- ATP + PPi <-> ADP + Triphosphate in the cytosol. polyphosphate kinase (EC 2.7.4.1), encoded by MAGs_co_8030_fna57_3982_6003.
- ATP + Phosphate -> ADP + PPi in the cytosol. polyphosphate kinase (EC 2.7.4.1), encoded by MAGs_co_8030_fna57_3982_6003.
Subsystem: polyphosphate metabolism

- CO2 + H2O + NH3 + 2 ATP -> 3 H+ + 2 ADP + Phosphate + Carbamoylphosphate in the cytosol. Carbon-dioxide:ammonia ligase (ADP-forming,carbamate-phosphorylating) (EC 6.3.4.16, 2.7.2.5), encoded by MAGs_co_8030_fna13_16904_13806.
Subsystem: guadinomine B biosynthesis

- H2O + ATP + L-Methionine -> H+ + Phosphate + PPi + S-Adenosyl-L-methionine in the cytosol. ATP:L-methionine S-adenosyltransferase (EC 2.5.1.6, 2.4.2.13), encoded by MAGs_co_8030_fna3_51207_50026.
- H2O + ATP + Selenomethionine -> H+ + Phosphate + PPi + Se-Adenosylselenomethionine in the cytosol. ATP:L-selenomethione S-adenosyltransferase (EC 2.5.1.6, 2.4.2.13), encoded by MAGs_co_8030_fna3_51207_50026.
Subsystem: L-methionine degradation I (to L-homocysteine)

- H2O + ATP + L-Methionine -> H+ + Phosphate + PPi + S-Adenosyl-L-methionine in the cytosol. ATP:L-methionine S-adenosyltransferase (EC 2.5.1.6, 2.4.2.13), encoded by MAGs_co_8030_fna3_51207_50026.
- H2O + ATP + Selenomethionine -> H+ + Phosphate + PPi + Se-Adenosylselenomethionine in the cytosol. ATP:L-selenomethione S-adenosyltransferase (EC 2.5.1.6, 2.4.2.13), encoded by MAGs_co_8030_fna3_51207_50026.
Subsystem: S-adenosyl-L-methionine biosynthesis

- NAD + D-Malate -> CO2 + Pyruvate + NADH in the cytosol. (R)-Malate:NAD+ oxidoreductase (decarboxylating) (EC 1.1.1.83), encoded by MAGs_co_8030_fna2_96844_95861.
Subsystem: D-malate degradation

- NAD + D-Malate -> CO2 + Pyruvate + NADH in the cytosol. (R)-Malate:NAD+ oxidoreductase (decarboxylating) (EC 1.1.1.83), encoded by MAGs_co_8030_fna2_96844_95861.
Subsystem: gentisate degradation II

- ATP + CoA + Acetate <-> ADP + Phosphate + Acetyl-CoA in the cytosol. Acetate:CoA ligase (ADP-forming) (EC 6.2.1.13), encoded by MAGs_co_8030_fna27_17243_15195.
- ATP + CoA + Propionate <-> ADP + Phosphate + Propionyl-CoA in the cytosol. Propanoate:CoA ligase (ADP-forming) (EC 6.2.1.13), encoded by MAGs_co_8030_fna27_17243_15195.
Subsystem: acetate and ATP formation from acetyl-CoA II

- H2O + L-Glutamate + NAD <-> H+ + NH3 + 2-Oxoglutarate + NADH in the cytosol. L-Glutamate:NAD+ oxidoreductase (deaminating) (EC 1.4.1.3), encoded by MAGs_co_8030_fna7_4724_6037.
Subsystem: L-alanine degradation II (to D-lactate)

- H2O + L-Glutamate + NAD <-> H+ + NH3 + 2-Oxoglutarate + NADH in the cytosol. L-Glutamate:NAD+ oxidoreductase (deaminating) (EC 1.4.1.3), encoded by MAGs_co_8030_fna7_4724_6037.
Subsystem: L-glutamate degradation I

- H2O + L-Glutamate + NAD <-> H+ + NH3 + 2-Oxoglutarate + NADH in the cytosol. L-Glutamate:NAD+ oxidoreductase (deaminating) (EC 1.4.1.3), encoded by MAGs_co_8030_fna7_4724_6037.
- H2O + NADP + L-Glutamate <-> H+ + NH3 + NADPH + 2-Oxoglutarate in the cytosol. L-Glutamate:NADP+ oxidoreductase (deaminating) (EC 1.4.1.3), encoded by MAGs_co_8030_fna7_4718_6040.
Subsystem: L-glutamate biosynthesis II

- H2O + L-Glutamate + NAD <-> H+ + NH3 + 2-Oxoglutarate + NADH in the cytosol. L-Glutamate:NAD+ oxidoreductase (deaminating) (EC 1.4.1.3), encoded by MAGs_co_8030_fna7_4724_6037.
Subsystem: 4-aminobutanoate degradation V

- H2O + L-Glutamate + NAD <-> H+ + NH3 + 2-Oxoglutarate + NADH in the cytosol. L-Glutamate:NAD+ oxidoreductase (deaminating) (EC 1.4.1.3), encoded by MAGs_co_8030_fna7_4724_6037.
- H2O + NADP + L-Glutamate <-> H+ + NH3 + NADPH + 2-Oxoglutarate in the cytosol. L-Glutamate:NADP+ oxidoreductase (deaminating) (EC 1.4.1.3), encoded by MAGs_co_8030_fna7_4718_6040.
Subsystem: L-glutamate degradation X

- H2O + L-Glutamate + NAD <-> H+ + NH3 + 2-Oxoglutarate + NADH in the cytosol. L-Glutamate:NAD+ oxidoreductase (deaminating) (EC 1.4.1.3), encoded by MAGs_co_8030_fna7_4724_6037.
Subsystem: ethene biosynthesis IV (engineered)

- H2O + NADP + L-Glutamate <-> H+ + NH3 + NADPH + 2-Oxoglutarate in the cytosol. L-Glutamate:NADP+ oxidoreductase (deaminating) (EC 1.4.1.3), encoded by MAGs_co_8030_fna7_4718_6040.
Subsystem: L-glutamate biosynthesis III

- H2O + L-Glutamine -> NH3 + L-Glutamate in the cytosol. L-Glutamine amidohydrolase (EC 3.5.1.38, 3.5.1.2), encoded by MAGs_co_8030_fna118_2746_2105.
- H2O + D-Glutamine -> NH3 + D-Glutamate in the cytosol. D-Glutamine amidohydrolase (EC 3.5.1.38, 3.5.1.2), encoded by MAGs_co_8030_fna118_2746_2105.
Subsystem: L-glutamine degradation I

- H2O + L-Glutamine -> NH3 + L-Glutamate in the cytosol. L-Glutamine amidohydrolase (EC 3.5.1.38, 3.5.1.2), encoded by MAGs_co_8030_fna118_2746_2105.
- H2O + D-Glutamine -> NH3 + D-Glutamate in the cytosol. D-Glutamine amidohydrolase (EC 3.5.1.38, 3.5.1.2), encoded by MAGs_co_8030_fna118_2746_2105.
Subsystem: L-glutamate biosynthesis I

- H2O + L-Glutamine -> NH3 + L-Glutamate in the cytosol. L-Glutamine amidohydrolase (EC 3.5.1.38, 3.5.1.2), encoded by MAGs_co_8030_fna118_2746_2105.
- H2O + D-Glutamine -> NH3 + D-Glutamate in the cytosol. D-Glutamine amidohydrolase (EC 3.5.1.38, 3.5.1.2), encoded by MAGs_co_8030_fna118_2746_2105.
Subsystem: glutaminyl-tRNAgln biosynthesis via transamidation

- H+ + CoA + Homocitrate <-> H2O + 2-Oxoglutarate + Acetyl-CoA in the cytosol. acetyl-CoA:2-oxoglutarate C-acetyltransferase (thioester-hydrolysing, carboxymethyl forming) (EC 2.3.3.14, 4.1.3.21), encoded by MAGs_co_8030_fna2_51234_49765.
Subsystem: FeMo cofactor biosynthesis

- 2 H+ + O2 + Oxalate -> 2 CO2 + H2O2 in the cytosol. oxalate:oxygen oxidoreductase (EC 1.2.3.4), encoded by MAGs_co_8030_fna19_13173_11104.
Subsystem: oxalate degradation IV

- Glyoxalate + L-Alanine -> Pyruvate + Glycine in the cytosol. L-Alanine:glyoxylate aminotransferase (EC 2.6.1.44), encoded by MAGs_co_8030_fna21_14092_15210.
Subsystem: glycine biosynthesis III

- ATP + CoA + Succinate <-> ADP + Phosphate + Succinyl-CoA in the cytosol. Succinate:CoA ligase (ADP-forming) (EC 6.2.1.5), encoded by MAGs_co_8030_fna29_9732_8635 and MAGs_co_8030_fna61_7229_6372.
- H+ + ATP + CoA + Itaconate <-> ADP + Phosphate + Itaconyl-CoA in the cytosol. Itaconate:CoA ligase (ADP-forming) (EC 6.2.1.5), encoded by MAGs_co_8030_fna29_9732_8635 and MAGs_co_8030_fna61_7229_6372.
Subsystem: adipate biosynthesis

- ATP + CoA + Succinate <-> ADP + Phosphate + Succinyl-CoA in the cytosol. Succinate:CoA ligase (ADP-forming) (EC 6.2.1.5), encoded by MAGs_co_8030_fna29_9732_8635 and MAGs_co_8030_fna61_7229_6372.
- H+ + ATP + CoA + Itaconate <-> ADP + Phosphate + Itaconyl-CoA in the cytosol. Itaconate:CoA ligase (ADP-forming) (EC 6.2.1.5), encoded by MAGs_co_8030_fna29_9732_8635 and MAGs_co_8030_fna61_7229_6372.
Subsystem: adipate degradation

- UDP-N-acetylglucosamine <-> UDP-N-acetyl-D-galactosamine in the cytosol. UDP-N-acetyl-D-glucosamine 4-epimerase (EC 5.1.3.7), encoded by MAGs_co_8030_fna26_5914_6822.
Subsystem: UDP-N-acetyl-D-galactosamine biosynthesis I

- UDP-N-acetylglucosamine <-> UDP-N-acetyl-D-galactosamine in the cytosol. UDP-N-acetyl-D-glucosamine 4-epimerase (EC 5.1.3.7), encoded by MAGs_co_8030_fna26_5914_6822.
- UDP-galactose <-> UDP-D-galacto-1,4-furanose in the cytosol. UDP-D-galactopyranose furanomutase (EC 5.4.99.9), encoded by MAGs_co_8030_fna56_5515_4442.
Subsystem: mycolyl-arabinogalactan-peptidoglycan complex biosynthesis

- UDP-N-acetylglucosamine <-> UDP-N-acetyl-D-galactosamine in the cytosol. UDP-N-acetyl-D-glucosamine 4-epimerase (EC 5.1.3.7), encoded by MAGs_co_8030_fna26_5914_6822.
Subsystem: UDP-alpha-D-galactose biosynthesis

- UDP-N-acetylglucosamine <-> UDP-N-acetyl-D-galactosamine in the cytosol. UDP-N-acetyl-D-glucosamine 4-epimerase (EC 5.1.3.7), encoded by MAGs_co_8030_fna26_5914_6822.
Subsystem: teichuronic acid biosynthesis (B. subtilis 168)

- ATP + L-Aspartate <-> ADP + 4-Phospho-L-aspartate in the cytosol. ATP:L-aspartate 4-phosphotransferase (EC 2.7.2.4), no gene assigned.
- Phosphate + NADP + L-Aspartate4-semialdehyde <-> H+ + NADPH + 4-Phospho-L-aspartate in the cytosol. L-Aspartate-4-semialdehyde:NADP+ oxidoreductase (phosphorylating) (EC 1.2.1.11), encoded by MAGs_co_8030_fna24_14617_13619.
Subsystem: L-homoserine biosynthesis

- ATP + L-Aspartate <-> ADP + 4-Phospho-L-aspartate in the cytosol. ATP:L-aspartate 4-phosphotransferase (EC 2.7.2.4), no gene assigned.
- Phosphate + NADP + L-Aspartate4-semialdehyde <-> H+ + NADPH + 4-Phospho-L-aspartate in the cytosol. L-Aspartate-4-semialdehyde:NADP+ oxidoreductase (phosphorylating) (EC 1.2.1.11), encoded by MAGs_co_8030_fna24_14617_13619.
Subsystem: ectoine biosynthesis

- ATP + L-Aspartate <-> ADP + 4-Phospho-L-aspartate in the cytosol. ATP:L-aspartate 4-phosphotransferase (EC 2.7.2.4), no gene assigned.
- Phosphate + NADP + L-Aspartate4-semialdehyde <-> H+ + NADPH + 4-Phospho-L-aspartate in the cytosol. L-Aspartate-4-semialdehyde:NADP+ oxidoreductase (phosphorylating) (EC 1.2.1.11), encoded by MAGs_co_8030_fna24_14617_13619.
Subsystem: spermidine biosynthesis II

- ATP + L-Aspartate <-> ADP + 4-Phospho-L-aspartate in the cytosol. ATP:L-aspartate 4-phosphotransferase (EC 2.7.2.4), no gene assigned.
- Phosphate + NADP + L-Aspartate4-semialdehyde <-> H+ + NADPH + 4-Phospho-L-aspartate in the cytosol. L-Aspartate-4-semialdehyde:NADP+ oxidoreductase (phosphorylating) (EC 1.2.1.11), encoded by MAGs_co_8030_fna24_14617_13619.
Subsystem: norspermidine biosynthesis

- ATP + L-Aspartate <-> ADP + 4-Phospho-L-aspartate in the cytosol. ATP:L-aspartate 4-phosphotransferase (EC 2.7.2.4), no gene assigned.
- Phosphate + NADP + L-Aspartate4-semialdehyde <-> H+ + NADPH + 4-Phospho-L-aspartate in the cytosol. L-Aspartate-4-semialdehyde:NADP+ oxidoreductase (phosphorylating) (EC 1.2.1.11), encoded by MAGs_co_8030_fna24_14617_13619.
Subsystem: grixazone biosynthesis

- ATP + L-Aspartate <-> ADP + 4-Phospho-L-aspartate in the cytosol. ATP:L-aspartate 4-phosphotransferase (EC 2.7.2.4), no gene assigned.
- Phosphate + NADP + L-Aspartate4-semialdehyde <-> H+ + NADPH + 4-Phospho-L-aspartate in the cytosol. L-Aspartate-4-semialdehyde:NADP+ oxidoreductase (phosphorylating) (EC 1.2.1.11), encoded by MAGs_co_8030_fna24_14617_13619.
Subsystem: L-methionine biosynthesis IV

- ATP + L-Aspartate <-> ADP + 4-Phospho-L-aspartate in the cytosol. ATP:L-aspartate 4-phosphotransferase (EC 2.7.2.4), no gene assigned.
- Phosphate + NADP + L-Aspartate4-semialdehyde <-> H+ + NADPH + 4-Phospho-L-aspartate in the cytosol. L-Aspartate-4-semialdehyde:NADP+ oxidoreductase (phosphorylating) (EC 1.2.1.11), encoded by MAGs_co_8030_fna24_14617_13619.
Subsystem: platensimycin biosynthesis

- ATP + L-Aspartate <-> ADP + 4-Phospho-L-aspartate in the cytosol. ATP:L-aspartate 4-phosphotransferase (EC 2.7.2.4), no gene assigned.
- Phosphate + NADP + L-Aspartate4-semialdehyde <-> H+ + NADPH + 4-Phospho-L-aspartate in the cytosol. L-Aspartate-4-semialdehyde:NADP+ oxidoreductase (phosphorylating) (EC 1.2.1.11), encoded by MAGs_co_8030_fna24_14617_13619.
Subsystem: cremeomycin biosynthesis

- ATP + L-Aspartate <-> ADP + 4-Phospho-L-aspartate in the cytosol. ATP:L-aspartate 4-phosphotransferase (EC 2.7.2.4), no gene assigned.
- Phosphate + NADP + L-Aspartate4-semialdehyde <-> H+ + NADPH + 4-Phospho-L-aspartate in the cytosol. L-Aspartate-4-semialdehyde:NADP+ oxidoreductase (phosphorylating) (EC 1.2.1.11), encoded by MAGs_co_8030_fna24_14617_13619.
Subsystem: PWY-6559-2

- ATP + L-Aspartate <-> ADP + 4-Phospho-L-aspartate in the cytosol. ATP:L-aspartate 4-phosphotransferase (EC 2.7.2.4), no gene assigned.
- Phosphate + NADP + L-Aspartate4-semialdehyde <-> H+ + NADPH + 4-Phospho-L-aspartate in the cytosol. L-Aspartate-4-semialdehyde:NADP+ oxidoreductase (phosphorylating) (EC 1.2.1.11), encoded by MAGs_co_8030_fna24_14617_13619.
Subsystem: THRBIOSYN-GS

- NH3 + ATP + UTP -> 2 H+ + ADP + Phosphate + CTP in the cytosol. UTP:ammonia ligase(ADP-forming) (EC 6.3.4.2), encoded by MAGs_co_8030_fna112_1487_6.
- H2O + ATP + L-Glutamine + UTP -> 2 H+ + ADP + Phosphate + L-Glutamate + CTP in the cytosol. UTP:L-glutamine amido-ligase (ADP-forming) (EC 6.3.4.2), encoded by MAGs_co_8030_fna112_1487_6.
Subsystem: UTP and CTP de novo biosynthesis

- Acetyl-CoA + L-Serine -> CoA + O-Acetyl-L-serine in the cytosol. acetyl-CoA:L-serine O-acetyltransferase (EC 2.3.1.30), encoded by MAGs_co_8030_fna57_8172_7537.
Subsystem: D-cycloserine biosynthesis

- 2-Oxoglutarate + L-Tryptophan <-> L-Glutamate + Indolepyruvate in the cytosol. L-Tryptophan:2-oxoglutarate aminotransferase (EC 2.6.1.1, 2.6.1.57, 2.6.1.27), encoded by MAGs_co_8030_fna6_38294_37197.
- 2-Oxoglutarate + 5-Hydroxy-L-tryptophan <-> L-Glutamate + 5-Hydroxyindolepyruvate in the cytosol. 5-Hydroxy-L-tryptophan:2-oxoglutarate aminotransferase (EC 2.6.1.1, 2.6.1.57, 2.6.1.27), encoded by MAGs_co_8030_fna6_38294_37197.
Subsystem: L-tyrosine degradation II

- 2-Oxoglutarate + L-Tryptophan <-> L-Glutamate + Indolepyruvate in the cytosol. L-Tryptophan:2-oxoglutarate aminotransferase (EC 2.6.1.1, 2.6.1.57, 2.6.1.27), encoded by MAGs_co_8030_fna6_38294_37197.
- 2-Oxoglutarate + 5-Hydroxy-L-tryptophan <-> L-Glutamate + 5-Hydroxyindolepyruvate in the cytosol. 5-Hydroxy-L-tryptophan:2-oxoglutarate aminotransferase (EC 2.6.1.1, 2.6.1.57, 2.6.1.27), encoded by MAGs_co_8030_fna6_38294_37197.
Subsystem: 4-hydroxyphenylpyruvate biosynthesis

- 2-Oxoglutarate + L-Tryptophan <-> L-Glutamate + Indolepyruvate in the cytosol. L-Tryptophan:2-oxoglutarate aminotransferase (EC 2.6.1.1, 2.6.1.57, 2.6.1.27), encoded by MAGs_co_8030_fna6_38294_37197.
- 2-Oxoglutarate + 5-Hydroxy-L-tryptophan <-> L-Glutamate + 5-Hydroxyindolepyruvate in the cytosol. 5-Hydroxy-L-tryptophan:2-oxoglutarate aminotransferase (EC 2.6.1.1, 2.6.1.57, 2.6.1.27), encoded by MAGs_co_8030_fna6_38294_37197.
Subsystem: L-tyrosine degradation IV (to 4-methylphenol)

- 2-Oxoglutarate + L-Tryptophan <-> L-Glutamate + Indolepyruvate in the cytosol. L-Tryptophan:2-oxoglutarate aminotransferase (EC 2.6.1.1, 2.6.1.57, 2.6.1.27), encoded by MAGs_co_8030_fna6_38294_37197.
- 2-Oxoglutarate + 5-Hydroxy-L-tryptophan <-> L-Glutamate + 5-Hydroxyindolepyruvate in the cytosol. 5-Hydroxy-L-tryptophan:2-oxoglutarate aminotransferase (EC 2.6.1.1, 2.6.1.57, 2.6.1.27), encoded by MAGs_co_8030_fna6_38294_37197.
Subsystem: L-tyrosine degradation V (Stickland reaction)

- 2-Oxoglutarate + L-Tryptophan <-> L-Glutamate + Indolepyruvate in the cytosol. L-Tryptophan:2-oxoglutarate aminotransferase (EC 2.6.1.1, 2.6.1.57, 2.6.1.27), encoded by MAGs_co_8030_fna6_38294_37197.
- 2-Oxoglutarate + 5-Hydroxy-L-tryptophan <-> L-Glutamate + 5-Hydroxyindolepyruvate in the cytosol. 5-Hydroxy-L-tryptophan:2-oxoglutarate aminotransferase (EC 2.6.1.1, 2.6.1.57, 2.6.1.27), encoded by MAGs_co_8030_fna6_38294_37197.
Subsystem: indole-3-acetate biosynthesis VI (bacteria)

- 2-Oxoglutarate + L-Tryptophan <-> L-Glutamate + Indolepyruvate in the cytosol. L-Tryptophan:2-oxoglutarate aminotransferase (EC 2.6.1.1, 2.6.1.57, 2.6.1.27), encoded by MAGs_co_8030_fna6_38294_37197.
- 2-Oxoglutarate + 5-Hydroxy-L-tryptophan <-> L-Glutamate + 5-Hydroxyindolepyruvate in the cytosol. 5-Hydroxy-L-tryptophan:2-oxoglutarate aminotransferase (EC 2.6.1.1, 2.6.1.57, 2.6.1.27), encoded by MAGs_co_8030_fna6_38294_37197.
Subsystem: L-tryptophan degradation IV (via indole-3-lactate)

- 2-Oxoglutarate + L-Tryptophan <-> L-Glutamate + Indolepyruvate in the cytosol. L-Tryptophan:2-oxoglutarate aminotransferase (EC 2.6.1.1, 2.6.1.57, 2.6.1.27), encoded by MAGs_co_8030_fna6_38294_37197.
- 2-Oxoglutarate + 5-Hydroxy-L-tryptophan <-> L-Glutamate + 5-Hydroxyindolepyruvate in the cytosol. 5-Hydroxy-L-tryptophan:2-oxoglutarate aminotransferase (EC 2.6.1.1, 2.6.1.57, 2.6.1.27), encoded by MAGs_co_8030_fna6_38294_37197.
Subsystem: L-tyrosine degradation I

- 2-Oxoglutarate + L-Tryptophan <-> L-Glutamate + Indolepyruvate in the cytosol. L-Tryptophan:2-oxoglutarate aminotransferase (EC 2.6.1.1, 2.6.1.57, 2.6.1.27), encoded by MAGs_co_8030_fna6_38294_37197.
- 2-Oxoglutarate + 5-Hydroxy-L-tryptophan <-> L-Glutamate + 5-Hydroxyindolepyruvate in the cytosol. 5-Hydroxy-L-tryptophan:2-oxoglutarate aminotransferase (EC 2.6.1.1, 2.6.1.57, 2.6.1.27), encoded by MAGs_co_8030_fna6_38294_37197.
Subsystem: L-tyrosine biosynthesis I

- 2-Oxoglutarate + L-Tryptophan <-> L-Glutamate + Indolepyruvate in the cytosol. L-Tryptophan:2-oxoglutarate aminotransferase (EC 2.6.1.1, 2.6.1.57, 2.6.1.27), encoded by MAGs_co_8030_fna6_38294_37197.
- 2-Oxoglutarate + 5-Hydroxy-L-tryptophan <-> L-Glutamate + 5-Hydroxyindolepyruvate in the cytosol. 5-Hydroxy-L-tryptophan:2-oxoglutarate aminotransferase (EC 2.6.1.1, 2.6.1.57, 2.6.1.27), encoded by MAGs_co_8030_fna6_38294_37197.
Subsystem: PWY-8017-2

- 2-Oxoglutarate + L-Phenylalanine <-> L-Glutamate + Phenylpyruvate in the cytosol. L-Phenylalanine:2-oxoglutarate aminotransferase (EC 2.6.1.1, 2.6.1.57, 2.6.1.27), encoded by MAGs_co_8030_fna6_38294_37197.
Subsystem: L-homophenylalanine biosynthesis

- ATP + Acetyl-CoA + H2CO3 -> H+ + ADP + Phosphate + Malonyl-CoA in the cytosol. Acetyl-CoA:carbon-dioxide ligase (ADP-forming) (EC 6.4.1.2), encoded by MAGs_co_8030_fna23_13976_12570.
Subsystem: jadomycin biosynthesis

- ATP + H2CO3 + Urea -> H+ + ADP + Phosphate + Allophanate in the cytosol. Urea:carbon-dioxide ligase (ADP-forming) (EC 6.3.4.6, 3.5.1.45), encoded by MAGs_co_8030_fna13_16904_13806.
- CO2 + H2O + ATP + Urea -> 2 H+ + ADP + Phosphate + Allophanate in the cytosol. Urea carboxylase (EC 6.3.4.6, 3.5.1.45), encoded by MAGs_co_8030_fna13_16904_13806.
Subsystem: urea degradation I

- H2O + L-Cysteine -> Pyruvate + H+ + NH3 + H2S in the cytosol. L-Cysteine hydrogen-sulfide-lyase (deaminating; pyruvate-forming) (EC 4.4.1.13, 4.4.1.6, 4.4.1.8), encoded by MAGs_co_8030_fna34_11594_12871.
Subsystem: L-cysteine degradation II

- 2-Oxoglutarate + L-Cysteine <-> L-Glutamate + Mercaptopyruvate in the cytosol. L-Cysteine:2-oxoglutarate aminotransferase (EC 2.6.1.1), encoded by MAGs_co_8030_fna6_38294_37197.
Subsystem: L-cysteine degradation III

- H2O + Glycine + 5-10-Methylenetetrahydrofolate <-> L-Serine + Tetrahydrofolate in the cytosol. 5,10-Methylenetetrahydrofolate:glycine hydroxymethyltransferase (EC 2.1.2.1), encoded by MAGs_co_8030_fna35_2746_1562.
- L-Serine + H4MPT -> H2O + Glycine + 5,10-Methylenetetrahydromethanopterin in the cytosol. 5,10-methylenetetrahydromethanopterin:glycine hydroxymethyltransferase (EC 2.1.2.1), encoded by MAGs_co_8030_fna35_2746_1562.
Subsystem: glycine biosynthesis I

- H2O + Glycine + 5-10-Methylenetetrahydrofolate <-> L-Serine + Tetrahydrofolate in the cytosol. 5,10-Methylenetetrahydrofolate:glycine hydroxymethyltransferase (EC 2.1.2.1), encoded by MAGs_co_8030_fna35_2746_1562.
- L-Serine + H4MPT -> H2O + Glycine + 5,10-Methylenetetrahydromethanopterin in the cytosol. 5,10-methylenetetrahydromethanopterin:glycine hydroxymethyltransferase (EC 2.1.2.1), encoded by MAGs_co_8030_fna35_2746_1562.
Subsystem: folate polyglutamylation

- H2O + Glycine + 5-10-Methylenetetrahydrofolate <-> L-Serine + Tetrahydrofolate in the cytosol. 5,10-Methylenetetrahydrofolate:glycine hydroxymethyltransferase (EC 2.1.2.1), encoded by MAGs_co_8030_fna35_2746_1562.
- L-Serine + H4MPT -> H2O + Glycine + 5,10-Methylenetetrahydromethanopterin in the cytosol. 5,10-methylenetetrahydromethanopterin:glycine hydroxymethyltransferase (EC 2.1.2.1), encoded by MAGs_co_8030_fna35_2746_1562.
Subsystem: glycine betaine degradation I

- H2O + Glycine + 5-10-Methylenetetrahydrofolate <-> L-Serine + Tetrahydrofolate in the cytosol. 5,10-Methylenetetrahydrofolate:glycine hydroxymethyltransferase (EC 2.1.2.1), encoded by MAGs_co_8030_fna35_2746_1562.
- L-Serine + H4MPT -> H2O + Glycine + 5,10-Methylenetetrahydromethanopterin in the cytosol. 5,10-methylenetetrahydromethanopterin:glycine hydroxymethyltransferase (EC 2.1.2.1), encoded by MAGs_co_8030_fna35_2746_1562.
Subsystem: glycine betaine degradation III

- ATP + CoA + Anthranilate -> PPi + AMP + Anthranilyl-CoA in the cytosol. Anthranilate:CoA ligase (AMP-forming) (EC 6.2.1.32), encoded by MAGs_co_8030_fna26_8240_9700.
- ATP + CoA + N-Methylanthranilate -> PPi + AMP + N-Methylanthraniloyl-CoA in the cytosol. N-Methylanthranilate:CoA ligase (AMP-forming) (EC 6.2.1.32), encoded by MAGs_co_8030_fna26_8240_9700.
Subsystem: anthranilate degradation III (anaerobic)

- ATP + CoA + Anthranilate -> PPi + AMP + Anthranilyl-CoA in the cytosol. Anthranilate:CoA ligase (AMP-forming) (EC 6.2.1.32), encoded by MAGs_co_8030_fna26_8240_9700.
- ATP + CoA + N-Methylanthranilate -> PPi + AMP + N-Methylanthraniloyl-CoA in the cytosol. N-Methylanthranilate:CoA ligase (AMP-forming) (EC 6.2.1.32), encoded by MAGs_co_8030_fna26_8240_9700.
Subsystem: anthranilate degradation II (aerobic)

- ATP + CoA + Anthranilate -> PPi + AMP + Anthranilyl-CoA in the cytosol. Anthranilate:CoA ligase (AMP-forming) (EC 6.2.1.32), encoded by MAGs_co_8030_fna26_8240_9700.
- ATP + CoA + N-Methylanthranilate -> PPi + AMP + N-Methylanthraniloyl-CoA in the cytosol. N-Methylanthranilate:CoA ligase (AMP-forming) (EC 6.2.1.32), encoded by MAGs_co_8030_fna26_8240_9700.
Subsystem: 2-heptyl-3-hydroxy-4(1H)-quinolone biosynthesis

- ATP + CoA + Anthranilate -> PPi + AMP + Anthranilyl-CoA in the cytosol. Anthranilate:CoA ligase (AMP-forming) (EC 6.2.1.32), encoded by MAGs_co_8030_fna26_8240_9700.
- ATP + CoA + N-Methylanthranilate -> PPi + AMP + N-Methylanthraniloyl-CoA in the cytosol. N-Methylanthranilate:CoA ligase (AMP-forming) (EC 6.2.1.32), encoded by MAGs_co_8030_fna26_8240_9700.
Subsystem: 4-hydroxy-2(1H)-quinolone biosynthesis

- ATP + CoA + Anthranilate -> PPi + AMP + Anthranilyl-CoA in the cytosol. Anthranilate:CoA ligase (AMP-forming) (EC 6.2.1.32), encoded by MAGs_co_8030_fna26_8240_9700.
- ATP + CoA + N-Methylanthranilate -> PPi + AMP + N-Methylanthraniloyl-CoA in the cytosol. N-Methylanthranilate:CoA ligase (AMP-forming) (EC 6.2.1.32), encoded by MAGs_co_8030_fna26_8240_9700.
Subsystem: aurachin RE biosynthesis

- ATP + CoA + Anthranilate -> PPi + AMP + Anthranilyl-CoA in the cytosol. Anthranilate:CoA ligase (AMP-forming) (EC 6.2.1.32), encoded by MAGs_co_8030_fna26_8240_9700.
- ATP + CoA + N-Methylanthranilate -> PPi + AMP + N-Methylanthraniloyl-CoA in the cytosol. N-Methylanthranilate:CoA ligase (AMP-forming) (EC 6.2.1.32), encoded by MAGs_co_8030_fna26_8240_9700.
Subsystem: aurachin A, B, C and D biosynthesis

- NAD + Glycerol <-> H+ + NADH + D-Glyceraldehyde in the cytosol. Glycerol:NAD+ oxidoreductase (EC 1.1.1.21, 1.1.1.139), encoded by MAGs_co_8030_fna65_3209_2370.
Subsystem: ethanol degradation I

- NAD + Glycerol <-> H+ + NADH + D-Glyceraldehyde in the cytosol. Glycerol:NAD+ oxidoreductase (EC 1.1.1.21, 1.1.1.139), encoded by MAGs_co_8030_fna65_3209_2370.
Subsystem: acetylene degradation

- NAD + Glycerol <-> H+ + NADH + D-Glyceraldehyde in the cytosol. Glycerol:NAD+ oxidoreductase (EC 1.1.1.21, 1.1.1.139), encoded by MAGs_co_8030_fna65_3209_2370.
Subsystem: ethanolamine utilization

- NAD + Glycerol <-> H+ + NADH + D-Glyceraldehyde in the cytosol. Glycerol:NAD+ oxidoreductase (EC 1.1.1.21, 1.1.1.139), encoded by MAGs_co_8030_fna65_3209_2370.
Subsystem: L-tryptophan degradation V (side chain pathway)

- NAD + Glycerol <-> H+ + NADH + D-Glyceraldehyde in the cytosol. Glycerol:NAD+ oxidoreductase (EC 1.1.1.21, 1.1.1.139), encoded by MAGs_co_8030_fna65_3209_2370.
Subsystem: pyruvate fermentation to ethanol I

- NAD + Glycerol <-> H+ + NADH + D-Glyceraldehyde in the cytosol. Glycerol:NAD+ oxidoreductase (EC 1.1.1.21, 1.1.1.139), encoded by MAGs_co_8030_fna65_3209_2370.
- CoA + 2-Oxobutyrate + 2 Oxidizedferredoxin -> CO2 + H+ + Propionyl-CoA + 2 Reducedferredoxin in the cytosol. 2-oxobutanoate:ferredoxin 2-oxidoreductase (CoA-propionylating) (EC 1.2.7.7), encoded by MAGs_co_8030_fna26_10017_11063 or MAGs_co_8030_fna29_12301_11186.
Subsystem: pyruvate fermentation to ethanol III

- NAD + Glycerol <-> H+ + NADH + D-Glyceraldehyde in the cytosol. Glycerol:NAD+ oxidoreductase (EC 1.1.1.21, 1.1.1.139), encoded by MAGs_co_8030_fna65_3209_2370.
Subsystem: (S)-propane-1,2-diol degradation

- NADP + Glycerol <-> H+ + NADPH + D-Glyceraldehyde in the cytosol. Glycerol:NADP+ oxidoreductase (EC 1.1.1.21, 1.1.1.139), encoded by MAGs_co_8030_fna65_3209_2370.
- CoA + 2-Oxobutyrate + 2 Oxidizedferredoxin -> CO2 + H+ + Propionyl-CoA + 2 Reducedferredoxin in the cytosol. 2-oxobutanoate:ferredoxin 2-oxidoreductase (CoA-propionylating) (EC 1.2.7.7), encoded by MAGs_co_8030_fna26_10017_11063 or MAGs_co_8030_fna29_12301_11186.
Subsystem: pyruvate fermentation to butanol I